Arginine and proline metabolism in an organism or community that the file does not name
Subsystem of SRR9205537.asm1 (Gibbons-Lab/2021_microbiome_course_data), a genome-scale metabolic model of an organism or community that the file does not name. It holds 33 reactions and 24 genes.
The model file names no subsystems; reactions are grouped by the subsystem or pathway that their identifiers have in BiGG, VMH, KEGG or MetaCyc, so a group may be only a fragment of its pathway.

- 4-Aminobutanoate + 2-Oxoglutarate → L-Glutamate + Succinic semialdehyde in the cytosol. 4-aminobutyrate transaminase (EC 2.6.1.19), encoded by k141_53_131.
- N2-Acetyl-L-ornithine + 2-Oxoglutarate ⇌ N-Acetyl-L-glutamate 5-semialdehyde + L-Glutamate in the cytosol. Acetylornithine transaminase (EC 2.6.1.11), encoded by k141_53_131 or k141_8_62.
- N-Acetyl-L-glutamate 5-semialdehyde + NADP+ + Phosphate ⇌ N-Acetyl-L-glutamyl 5-phosphate + H+ + NADPH in the cytosol. N-acetyl-g-glutamyl-phosphate reductase (EC 1.2.1.38), encoded by k141_53_159.
- ATP + L-Glutamate → ADP + L-Glutamate 5-phosphate in the cytosol. Glutamate 5-kinase (EC 2.7.2.11), encoded by k141_15_63 or k141_15_64 or k141_15_91 or k141_15_92.
- L-Glutamate 5-phosphate + H+ + NADPH → L-Glutamate 5-semialdehyde + NADP+ + Phosphate in the cytosol. Glutamate-5-semialdehyde dehydrogenase (EC 1.2.1.41), encoded by k141_15_63 or k141_15_92.
- L-Glutamate 5-semialdehyde → 1-Pyrroline-5-carboxylate + H2O + H+ in the cytosol. L-glutamate 5-semialdehyde dehydratase (spontaneous), spontaneous (no gene).
- 1-Pyrroline-5-carboxylate + 2 H+ + NADPH → NADP+ + L-Proline in the cytosol. Pyrroline-5-carboxylate reductase (EC 1.5.1.2), encoded by k141_32_166.
- Ornithine ⇌ Ammonium + L-Proline in the cytosol. Ornithine cyclodeaminase (EC 4.3.1.12), encoded by k141_53_151.
- 1-Pyrroline-5-carboxylate + 2 H+ + NADH → NAD+ + L-Proline in the cytosol. Pyrroline-5-carboxylate reductase(nadh) (EC 1.5.1.2, 1.5.99.8), encoded by k141_32_166.
- 2-Oxoglutarate + Ornithine ⇌ L-Glutamate 5-semialdehyde + L-Glutamate in the cytosol. Ornithine transaminase (EC 2.6.1.13), encoded by k141_53_131 or k141_8_62.
- L-Glutamate 5-phosphate + H+ + NADH → L-Glutamate 5-semialdehyde + NAD+ + Phosphate in the cytosol. Glutamate 5 semialdehyde dehydrogenase (EC 1.2.1.41), encoded by k141_15_63 or k141_15_92.
- N-Acetyl-L-glutamate + ATP → N-Acetyl-L-glutamyl 5-phosphate + ADP in the cytosol. Acetylglutamate kinase (EC 2.7.2.8), encoded by k141_53_129.
- N2-Acetyl-L-ornithine + H2O → Acetate + Ornithine in the cytosol. Acetylornithine deacetylase (EC 3.5.1.14, 3.5.1.16), encoded by k141_37_48.
- Carbamoyl phosphate + Ornithine ⇌ L-Citrulline + H+ + Phosphate in the cytosol. Ornithine carbamoyltransferase (EC 2.1.3.3), encoded by k141_53_130 or k141_5_36.
- L-Aspartate + ATP + L-Citrulline → AMP + N(omega)-(L-Arginino)succinate + H+ + Diphosphate in the cytosol. Argininosuccinate synthase (EC 6.3.4.5), encoded by k141_53_127 or k141_53_160.
- N(omega)-(L-Arginino)succinate ⇌ L-Arginine + Fumarate in the cytosol. Argininosuccinate lyase (EC 4.3.2.1), encoded by k141_53_127.
- L-Arginine + H+ → Agmatine + CO2 in the cytosol. Arginine decarboxylase (EC 4.1.1.19), encoded by k141_32_70.
- Agmatine + H2O → Putrescine + Urea in the cytosol. Agmatinase (EC 3.5.3.11), encoded by k141_5_181.
- 2-Oxoglutarate + Putrescine → 4-Aminobutanal + L-Glutamate in the cytosol. Putrescine Transaminase (EC 2.6.1.29, 2.6.1.82), encoded by k141_8_62.
- S-Adenosylmethioninamine + Putrescine → 5-Methylthioadenosine + H+ + Spermidine in the cytosol. Spermidine synthase (EC 2.5.1.16), no gene assigned.
- 5-Methylthioadenosine + Phosphate → 5-Methylthio-5-deoxy-D-ribose 1-phosphate + Adenine in the cytosol. 5  methylthioadenosine phosphorylase (EC 2.4.2.28), encoded by k141_16_61.
- 5-Methylthio-5-deoxy-D-ribose 1-phosphate ⇌ 5-Methylthio-5-deoxy-D-ribulose 1-phosphate in the cytosol. 5-methylthioribose-1-phosphate isomerase (EC 5.3.1.23), no gene assigned.
- 5-Methylthio-5-deoxy-D-ribulose 1-phosphate → 2,3-diketo-5-methylthio-1-phosphopentane + H2O in the cytosol. 5-Methylthio-5-deoxy-D-ribulose 1-phosphate dehydratase (EC 4.2.1.109), no gene assigned.
- 2,3-diketo-5-methylthio-1-phosphopentane + 3 H2O + 2 NAD+ → 2-keto-4-methylthiobutyrate + Formate + 4 H+ + 2 NADH + Phosphate in the cytosol. 2,3-diketo-5-methylthio-1-phosphopentane degradation reaction, no gene assigned.
- L-Arginine ⇌ D-Arginine in the cytosol. Arginine racemase, encoded by k141_63_40.
- H+ + Ornithine → CO2 + Putrescine in the cytosol. Ornithine Decarboxylase (EC 4.1.1.17), encoded by k141_32_70.
- S-Adenosyl-L-methionine + H+ → S-Adenosylmethioninamine + CO2 in the cytosol. Adenosylmethionine decarboxylase (EC 4.1.1.50), no gene assigned.
- H2O + L-Prolinylglycine → Glycine + L-Proline in the cytosol. Aminopeptidase (pro-gly), encoded by k141_65_59.
- L-Arginine + H+ → Agmatine + CO2 in the periplasm. Arginine decarboxylase (EC 4.1.1.19), encoded by k141_32_70.
- 2 ATP + L-Glutamine + H2O + Bicarbonate → 2 ADP + Carbamoyl phosphate + L-Glutamate + 2 H+ + Phosphate in the cytosol. Carbamoyl-phosphate synthase (glutamine-hydrolysing) (EC 6.3.5.5), encoded by k141_5_36 or k141_5_43 or k141_5_44 or (k141_5_43 and k141_5_44).
- L 1 Pyrroline 3 hydroxy 5 carboxylate + 2 H+ + NADPH ⇌ Trans 4 Hydroxy L proline + NADP+ in the cytosol. L hydroxyproline reductase  NADP (EC 1.5.1.12, 1.5.1.2), no gene assigned.
- L 1 Pyrroline 3 hydroxy 5 carboxylate + 2 H2O + NADP+ → L erythro 4 Hydroxyglutamate + H+ + NADPH in the cytosol. PY5CDHE, no gene assigned.
- 2-Oxoglutarate + L erythro 4 Hydroxyglutamate → 4 Hydroxy 2 oxoglutarate + L-Glutamate in the cytosol. L erythro 4 Hydroxyglutamate2 oxoglutarate aminotransferase (EC 2.6.1.23), encoded by k141_50_24 or k141_5_157.

Genes: k141_53_131, k141_53_129, k141_37_48, k141_8_62, k141_5_181, k141_53_159, k141_65_59, k141_32_70, k141_63_40, k141_53_127, k141_53_160, k141_5_36, k141_5_43, k141_5_44, k141_50_24, k141_5_157, k141_15_63, k141_15_92, k141_15_64, k141_15_91, k141_16_61, k141_53_130, k141_53_151, k141_32_166